Alanine, aspartate and glutamate metabolism in Homo sapiens
Subsystem of Generic genome-scale metabolic model of Homo sapiens (vttresearch/Comp2GPR), a genome-scale metabolic model of Homo sapiens. It holds 3 reactions and 2 genes.
The model file names no subsystems; reactions are grouped by the subsystem or pathway that their identifiers have in BiGG, VMH, KEGG or MetaCyc, so a group may be only a fragment of its pathway.

1. L-Serine:pyruvate aminotransferase, EC 2.6.1.51
   pyruvate + serine => alanine + hydroxypyruvate  (cytosol)
   Genes: AGXT
   Evidence: PMID 10347152, 6469715

2. MAR20071, EC 4.3.2.8
   epsilon-(gamma-L-Glutamyl)-L-lysine => 5-oxoproline + lysine  (cytosol)
   Genes: GGACT

3. MAR20072, EC 4.3.2.8
   epsilon-(gamma-L-Glutamyl)-L-lysine => 5-oxoproline + lysine  (nucleus)
   Genes: GGACT